# Streptomycin biosynthesis - Brachyspira pilosicoli B2904
KEGG pathway bpj00521
Organism: Brachyspira pilosicoli B2904 (Prokaryotes > Bacteria > Spirochaetota > Brachyspira)
Projected from a reference pathway through KEGG orthologs, so not all of it need apply to this organism.
Class: Metabolism > Biosynthesis of other secondary metabolites

Streptomycin is an aminocyclitol-aminoglycoside antibiotic produced by Streptomyces griseus. Streptomycin consists of aminocyclitol (streptidine), 6-deoxyhexose (streptose), and N-methyl-L-glucosamine moieties, which are formed by independent biosynthetic pathways. All of the moieties are derived from D-glucose. The streptidine moiety is synthesized via myo-inositol, which is then oxidized at C-1 and transaminated to give scyllo-inosamine. After phosphorylation, the compound is transamidinated by arginine. The same procedure is repeated at the C-3 position. The streptose moiety is made from D-glucose via a dTDP-glucose pathway. The exact biosynthetic route for the N-methyl-L-glucosamine moiety is unknown, though the biosynthetic gene cluster have been proposed.

## Reactions
* D-Glucose 1-phosphate => dTDP-glucose. dTTP + D-Glucose 1-phosphate <=> Diphosphate + dTDP-glucose (R02328, EC 2.7.7.24). Catalysed by glucose-1-phosphate thymidylyltransferase: B2904_orf2229.
* dTDP-4-oxo-6-deoxy-D-glucose <=> dTDP-4-dehydro-beta-L-rhamnose (R06514, EC 5.1.3.13). Catalysed by dTDP-4-dehydrorhamnose 3,5-epimerase: rfbC (B2904_orf117).
* D-Glucose 1-phosphate <=> D-Glucose 6-phosphate (R08639, EC 5.4.2.2). Catalysed by phosphoglucomutase: B2904_orf2626.
* 1D-myo-Inositol 3-phosphate => myo-Inositol. 1D-myo-Inositol 3-phosphate + H2O <=> myo-Inositol + Orthophosphate (R01187, EC 3.1.3.25). Catalysed by myo-inositol-1(or 4)-monophosphatase: B2904_orf885.
* D-Glucose => D-Glucose 6-phosphate. ATP + D-Glucose <=> ADP + D-Glucose 6-phosphate (R00299, EC 2.7.1.2). Catalysed by glucokinase: B2904_orf2275.
